One subsystem of Path2Models BMID000000142425, a genome-scale metabolic model of Calothrix sp. PCC 6303: 16 reactions and 21 genes.
The model assigns no subsystems; reactions are grouped by the KEGG pathway of their KEGG reaction, so a group may be only a fragment of its pathway. Arrows are two-way because the pipeline did not curate directions.

reaction | equation | compartment | EC | gene rule | PMID
6-phospho-D-gluconate:NADP+ 2-oxidoreductase (decarboxylating) | CO(2) + D-ribulose 5-phosphate(2-) + NADPH <-> 6-phosphonatooxy-D-gluconate + NADP(+) | intracellular | 1.1.1.-, 1.1.1.44 | Cal6303_3769 | -
D-glucose-6-phosphate:NADP+ 1-oxidoreductase | H(+) + 6-O-phosphono-D-glucono-1,5-lactone + NADPH <-> NADP(+) + beta-D-glucose 6-phosphate(2-) | intracellular | 1.1.1.49 | Cal6303_1743 | -
Isocitrate:NADP+ oxidoreductase (decarboxylating) | CO(2) + 2-oxoglutarate + NADPH <-> NADP(+) + isocitrate(3-) | intracellular | 1.1.1.42 | Cal6303_4000 | -
glutathione:NADP+ oxidoreductase | H(+) + glutathione disulfide(2-) + NADPH <-> NADP(+) + 2 glutathione | intracellular | 1.6.4.2, 1.8.1.7 | Cal6303_5222 | -
glutathione:hydrogen-peroxide oxidoreductase | hydrogen peroxide + 2 glutathione <-> glutathione disulfide(2-) + 2 H2O | intracellular | 1.11.1.9 | Cal6303_0730 | -
gamma-L-glutamyl-L-cysteine:glycine ligase (ADP-forming) | H(+) + glutathione + ADP + phosphate <-> glycine + ATP + L-gamma-glutamyl-L-cysteinate(1-) | intracellular | 6.3.2.3 | Cal6303_3802 | -
R04951 | H2O + R-S-Cysteinylglycine <-> S-alkyl-L-cysteine + glycine | intracellular | 3.4.11.1, 3.4.11.2, 3.4.11.23, 3.4.13.- | Cal6303_3465 or Cal6303_3434 | -
L-cysteinylglycine dipeptidase | H2O + L-cysteinylglycine <-> glycine + L-cysteine zwitterion | intracellular | 3.4.11.1, 3.4.11.2, 3.4.11.23, 3.4.13.-, 3.4.13.18, 3.4.13.3 | Cal6303_3465 or Cal6303_3434 | -
glutathione gamma-glutamylaminopeptidase | H2O + glutathione <-> L-cysteinylglycine + L-glutamate | intracellular | 2.3.2.2, 3.4.11.4, 3.4.19.13 | Cal6303_5232 | -
glutathione:L-amino-acid 5-glutamyltransferase | H(+) + an L-amino acid + glutathione <-> 5-L-glutamyl amino acid + L-cysteinylglycine | intracellular | 2.3.2.2 | Cal6303_5232 | -
(5-Glutamyl)-peptide:amino-acid 5-glutamyltransferase | H2O + R-S-Glutathione <-> H(+) + R-S-Cysteinylglycine + L-glutamate | intracellular | 2.3.2.2 | Cal6303_5232 | -
5-oxo-L-proline amidohydrolase (ATP-hydrolysing) | 2 H2O + ATP + 5-oxo-L-prolinate <-> H(+) + ADP + L-glutamate + phosphate | intracellular | 3.5.2.9 | Cal6303_0868 | -
RX:glutathione R-transferase | hexyl group + R-S-Glutathione <-> glutathione + RX | intracellular | 2.5.1.18 | Cal6303_0355 or Cal6303_0445 or Cal6303_1560 or Cal6303_2084 or Cal6303_3232 or Cal6303_3732 or Cal6303_3881 or Cal6303_4338 or Cal6303_4759 or Cal6303_4920 | -
S-adenosylmethioninamine:spermidine 3-aminopropyltransferase | H(+) + 5'-S-methyl-5'-thioadenosine + spermine(4+) <-> spermidine(3+) + S-adenosylmethioninaminium | intracellular | 2.5.1.16, 2.5.1.22 | Cal6303_4390 | -
S-adenosylmethioninamine:putrescine 3-aminopropyltransferase | H(+) + spermidine(3+) + 5'-S-methyl-5'-thioadenosine <-> putrescine + S-adenosylmethioninaminium | intracellular | 2.5.1.16 | Cal6303_4390 | -
S-adenosylmethioninamine:cadaverine 3-aminopropyltransferase | H(+) + 5'-S-methyl-5'-thioadenosine + aminopropylcadaverine <-> S-adenosylmethioninaminium + cadaverine | intracellular | 2.5.1.16 | Cal6303_4390 | -

Subsystem: Glutathione metabolism